Histidine metabolism in Salmonella enterica subsp enterica serovar Senftenberg str SS209
Subsystem of AGORA2 Salmonella enterica subsp enterica serovar Senftenberg str SS209, a genome-scale metabolic model of Salmonella enterica subsp enterica serovar Senftenberg str SS209, version 2.01. It holds 19 reactions and 28 genes.

1. ATP phosphoribosyltransferase, EC 2.4.2.17
   ATP + 5-Phospho-alpha-D-ribose 1-diphosphate → Diphosphate + 1-(5-Phosphoribosyl)-ATP  (cytosol)
   Genes: 1147753.3.1757_1.peg

2. phosphoribosyl-ATP pyrophosphatase, EC 3.6.1.31
   H2O + 1-(5-Phosphoribosyl)-ATP → H+ + Diphosphate + 1-(5-Phosphoribosyl)-AMP  (cytosol)
   Genes: 1147753.3.1750_5_4.peg

3. phosphoribosyl-AMP cyclohydrolase, EC 3.5.4.19
   H2O + 1-(5-Phosphoribosyl)-AMP → 1-(5-Phosphoribosyl)-5-[(5-phosphoribosylamino)methylideneamino]imidazole-4-carboxamide  (cytosol)
   Genes: 1147753.3.1750_5_4.peg

4. 1-(5-phosphoribosyl)-5-[(5-phosphoribosylamino)methylideneamino)imidazole-4-carboxamide isomerase, EC 5.3.1.16
   1-(5-Phosphoribosyl)-5-[(5-phosphoribosylamino)methylideneamino]imidazole-4-carboxamide ⇌ 5-[(5-phospho-1-deoxyribulos-1-ylamino)methylideneamino]-1-(5-phosphoribosyl)imidazole-4-carboxamide  (cytosol)
   Genes: 1147753.3.1752_6.peg

5. Imidazole-glycerol-3-phosphate synthase, EC 2.4.2.-
   L-glutamine + 5-[(5-phospho-1-deoxyribulos-1-ylamino)methylideneamino]-1-(5-phosphoribosyl)imidazole-4-carboxamide → 5-Amino-1-(5-Phospho-D-ribosyl)imidazole-4-carboxamide + D-erythro-1-(Imidazol-4-yl)glycerol 3-phosphate + L-glutamate + H+  (cytosol)
   Genes: 1147753.3.1753_7.peg

6. imidazoleglycerol-phosphate dehydratase, EC 4.2.1.19
   D-erythro-1-(Imidazol-4-yl)glycerol 3-phosphate → H2O + 3-(Imidazol-4-yl)-2-oxopropyl phosphate  (cytosol)
   Genes: 1147753.3.1754_11_8.peg

7. Histidinol-phosphate aminotransferase (EC 2.6.1.9)
   2-Oxoglutarate + L-Histidinol phosphate ⇌ L-glutamate + 3-(Imidazol-4-yl)-2-oxopropyl phosphate  (cytosol)
   Genes: 1147753.3.1755_9.peg

8. histidinol-phosphatase, EC 3.1.3.15
   H2O + L-Histidinol phosphate → L-Histidinol + phosphate  (cytosol)
   Genes: 1147753.3.1754_11_8.peg

9. histidinol dehydrogenase, EC 1.1.1.23
   H2O + L-Histidinol + 2 NAD+ → 3 H+ + L-histidine + 2 NADH  (cytosol)
   Genes: 1147753.3.1756_15.peg

10. Histidase, EC 4.3.1.3
   L-histidine → Ammonium + Urocanate  (cytosol)
   Genes: WP_001095242.1 or SS209_RS28185

11. Urocanase, EC 4.2.1.49
   H2O + Urocanate → 4-Imidazolone-5-propanoate  (cytosol)
   Genes: SS209_RS28190 or WP_001115217.1

12. Imidazolonepropionase, EC 3.5.2.7
   4-Imidazolone-5-propanoate + H2O → N-Formimidoyl-L-glutamate + H+  (cytosol)
   Genes: SS209_RS28205 or WP_001249483.1

13. formimidoylglutamase, EC 3.5.3.8
   N-Formimidoyl-L-glutamate + H2O + H+ → Formamide + L-glutamate  (cytosol)
   Genes: SS209_RS28200 or SS209_RS29820

14. Histidine Decarboxylase, EC 4.1.1.22, 4.1.1.28
   H+ + L-histidine → CO2 + Histamine  (cytosol)
   Genes: WP_001005550.1 or SS209_RS07125

15. L-histidinol:NAD+ oxidoreductase
   L-Histidinol + NAD+ ⇌ H+ + L-Histidinal + NADH  (cytosol)
   Genes: (SS209_RS15335 or WP_000009613.1) or (WP_000009613.1 or SS209_RS15335)

16. L-histidinal:NAD+ oxidoreductase
   H2O + L-Histidinal + NAD+ → 2 H+ + L-histidine + NADH  (cytosol)
   Genes: (SS209_RS15335 or WP_000009613.1) or (WP_000009613.1 or SS209_RS15335)

17. Imidazole Acetaldeyde Dehydrogenase, EC 1.2.1.3
   H2O + imidazole-4-acetaldehyde + NAD+ → 2 H+ + imidazol-4-ylacetate + NADH  (cytosol)
   Genes: WP_000649202.1 or WP_001097669.1 or WP_000183999.1 or WP_001075644.1 or WP_000153505.1 or SS209_RS29600

18. iad[c] amidohydrolase, EC 3.5.1.4
   H2O + Indole-3-acetamide → indole-3-acetate + Ammonium  (cytosol)
   Genes: SS209_RS14695 or SS209_RS29245

19. N-Formyl-L-aspartate amidohydrolase
   H2O + N-Formyl-L-aspartate ⇌ L-aspartate + Formate  (cytosol)
   Genes: SS209_RS16485